KBase model GCF_000444875.1, a genome-scale metabolic model of Streptomyces collinus Tu 365: subsystems with one or two reactions
The model file names no subsystems; reactions are grouped by the subsystem or pathway that their identifiers have in BiGG, VMH, KEGG or MetaCyc, so a group may be only a fragment of its pathway.

Biosynthesis of siderophore group nonribosomal peptides
1. Isochorismate pyruvate-hydrolase, EC 3.3.2.1
   H2O + Isochorismate → Pyruvate + 2,3-Dihydroxy-2,3-dihydrobenzoate  (cytosol)
   Genes: B446_RS06880 and B446_RS18180

Cysteine Metabolism
1. Sulfate adenyltransferase
   H2O + ATP + GTP + Sulfate ⇌ Phosphate + PPi + GDP + H+ + APS  (cytosol)
   Genes: B446_RS28805 and B446_RS28800
2. O3-acetyl-L-serine:thiosulfate 2-amino-2-carboxyethyltransferase (reducing, L-cysteine-forming), EC 2.5.1.47, 2.5.1.49
   H2S2O3 + O-Acetyl-L-serine + trdrd → Acetate + H+ + Sulfite + L-Cysteine + trdox  (cytosol)
   Genes: B446_RS23840 and B446_RS01520 and B446_RS15195 and B446_RS33840

glycerol-3-phosphate to cytochrome bo oxidase electron transfer
1. sn-glycerol 3-phosphate:ubiquinone-8 oxidoreductase, EC 1.1.5.3, 1.1.99.5
   Glycerol-3-phosphate + Ubiquinone-8 → Glycerone-phosphate + Ubiquinol-8  (cytosol)
   Genes: B446_RS08530
2. anaerobic glycerol-3-phosphate dehydrogenase, EC 1.1.5.3, 1.1.99.5
   Glycerol-3-phosphate + 2-Demethylmenaquinone 8 → Glycerone-phosphate + 2-Demethylmenaquinol 8  (cytosol)
   Genes: B446_RS08530

(aminomethyl)phosphonate degradation
1. diphosphate phosphohydrolase, EC 3.6.1.1
   H2O + PPi → 2 Phosphate + H+  (cytosol)
   Genes: B446_RS20750

Methionine Metabolism
1. L-Serine hydro-lyase (adding homocysteine), EC 4.2.1.22
   L-Serine + Homocysteine ⇌ H2O + Cystathionine  (cytosol)
   Genes: B446_RS15985

Transport, extracellular
1. Na+/Proline-L symporter
   L-Proline [extracellular space] + Na+ [extracellular space] ⇌ L-Proline [cytosol] + Na+ [cytosol]
   Genes: B446_RS31580
2. calcium transport in/out via proton antiporter, EC 2.A.19.-.-
   Ca2+ [cytosol] + H+ [extracellular space] ⇌ Ca2+ [extracellular space] + H+ [cytosol]
   Genes: B446_RS10180

Amino acids and related molecules
1. D-O-Phosphoserine phosphohydrolase, EC 3.1.3.3
   H2O + D-O-Phosphoserine → Phosphate + D-Serine  (cytosol)
   Genes: B446_RS34860 and B446_RS00510

Polycyclic aromatic hydrocarbon degradation
1. 1-hydroxy-2-naphthoate,NADH:oxygen oxidoreductase (2-hydroxylating, decarboxylating), EC 1.14.13.1, 1.14.13.135
   NADH + O2 + 2 H+ + 1-Hydroxy-2-naphthoate → H2O + NAD + CO2 + 1,2-Naphthalenediol  (cytosol)
   Genes: B446_RS23875

Transport, Vacuolar
1. H2Ot5
   H2O [cytosol] → H2O [extracellular space]
2. L-lysine transport out via proton antiport reversible
   L-Lysine [cytosol] + H+ [extracellular space] ⇌ L-Lysine [extracellular space] + H+ [cytosol]
   Genes: B446_RS04145 and B446_RS22975

Purine and Pyrimidine Biosynthesis
1. dihydroorotic acid (menaquinone-8), EC 1.3.3.1
   S-Dihydroorotate + Menaquinone 8 → Orotate + Menaquinol 8  (cytosol)
   Genes: B446_RS07575

Cyanoamino acid metabolism
1. (5-Glutamyl)-peptide:amino-acid 5-glutamyltransferase, EC 2.3.2.2
   L-Glutamate + L-3-Cyanoalanine ⇌ H2O + gamma-Glutamyl-beta-cyanoalanine  (cytosol)
   Genes: B446_RS29535 and B446_RS29625

glycerol degradation I
1. glycerol transport in/out via diffusion reversible
   Glycerol [cytosol] ⇌ Glycerol [extracellular space]
   Genes: B446_RS07130 and B446_RS19765 and B446_RS08520

Butirosin and neomycin biosynthesis
1. FMNH2:NAD+ oxidoreductase, EC 1.5.1.-, 1.5.1.29, 1.5.1.39
   NADH + FMN + 2 H+ → NAD + FMNH2  (cytosol)
   Genes: B446_RS13410 and B446_RS21255 and B446_RS31815

Teichoic acid biosynthesis
1. trans-hexaprenyltranstransferase, EC 2.5.1.-, 2.5.1.30
   Isopentenyldiphosphate + all-trans-Hexaprenyl diphosphate → PPi + H+ + all-trans-Heptaprenyl diphosphate  (cytosol)
   Genes: B446_RS21700 or B446_RS05405

Carbon fixation in photosynthetic organisms
1. Sedoheptulose 1,7-bisphosphate D-glyceraldehyde-3-phosphate-lyase, EC 4.1.2.-, 4.1.2.13
   Sedoheptulose 1,7-bisphosphate ⇌ Glycerone-phosphate + D-Erythrose4-phosphate  (cytosol)
   Genes: B446_RS20085
2. D-Fructose 6-phosphate:D-glyceraldehyde-3-phosphate glycolaldehyde transferase, EC 2.2.1.1
   D-fructose-6-phosphate + Glyceraldehyde3-phosphate ⇌ D-Xylulose5-phosphate + D-Erythrose4-phosphate  (cytosol)
   Genes: (B446_RS10000 and B446_RS30525 and B446_RS29995) or B446_RS19905 or B446_RS19910

Peptidoglycan Metabolism
1. Undecaprenyl-diphospho-N-acetylmuramoyl-(N-acetylglucosamine)-, EC 6.3.1.2
   ATP + NH3 + Undecaprenyl-diphospho-N-acetylmuramoyl-(N-acetylglucosamine)-L-alanyl-D-glutamyl-L-lysyl-D-alanyl-D-alanine → ADP + Phosphate + H+ + Undecaprenyl-diphospho-N-acetylmuramoyl-(N-acetylglucosamine)-L-alanyl-D-glutaminyl-L-lysyl-D-alanyl-D-alanine  (cytosol)
   Genes: B446_RS11730 and B446_RS11470

Aminobenzoate degradation
1. Acylamide aminohydrolase, EC 3.5.1.4
   H2O + Benzamide → NH3 + Benzoate  (cytosol)
   Genes: B446_RS29560 and B446_RS29575 and B446_RS19585
2. 4-Nitrophenyl phosphate phosphohydrolase, EC 3.1.3.1, 3.1.3.2, 3.1.3.41
   H2O + 4-Nitrophenyl phosphate → Phosphate + PNP  (cytosol)
   Genes: B446_RS19595

Transport, Outer Membrane Porin
1. FE3t4
   fe3 [extracellular space] → fe3 [cytosol]
   Genes: B446_RS11880 and B446_RS11885
2. Potassium uptake, EC 1.A.1.-.-
   K+ [extracellular space] ⇌ K+ [cytosol]
   Genes: B446_RS14090

Lipoic acid metabolism
1. ATP:lipoate adenylyltransferase, EC 2.7.7.63
   ATP + Lipoate ⇌ PPi + Lipoyl-AMP  (cytosol)
   Genes: B446_RS29620

superpathway of chorismate metabolism
1. GTP 7,8-8,9-dihydrolase, EC 3.5.4.16
   H2O + GTP → Formate + H+ + 7,8-Dihydroneopterin 3'-triphosphate  (cytosol)
   Genes: B446_RS20780
2. 1,4-dihydroxy-2-naphthoate octaprenyltransferase, EC 2.5.1.74
   1-4-Dihydroxy-2-naphthoate + Farnesylfarnesylgeraniol → CO2 + PPi + 2-Demethylmenaquinol 8  (cytosol)

Citric Acid Cycle
1. fumarate reductase, EC 1.3.99.1
   Fumarate + Menaquinol 8 ⇌ Succinate + Menaquinone 8  (cytosol)
   Genes: (B446_RS32045 and B446_RS22895 and B446_RS24050) or (B446_RS22905 and B446_RS22900) or (B446_RS32045 and B446_RS24050 and B446_RS32050 and B446_RS24045 and B446_RS22890 and B446_RS22895)
2. fumarate reductase, EC 1.3.99.1
   Fumarate + 2-Demethylmenaquinol 8 ⇌ Succinate + 2-Demethylmenaquinone 8  (cytosol)
   Genes: (B446_RS32045 and B446_RS22895 and B446_RS24050) or (B446_RS22905 and B446_RS22900) or (B446_RS32045 and B446_RS24050 and B446_RS32050 and B446_RS24045 and B446_RS22890 and B446_RS22895)

Dioxin degradation
1. salicylate,NADH:oxygen oxidoreductase (1-hydroxylating, decarboxylating), EC 1.14.13.1
   NADH + O2 + 2 H+ + SALC → H2O + NAD + CO2 + Catechol  (cytosol)
   Genes: B446_RS23875

Oxidoreduction of electron transfer metabolites
1. NADH dehydrogenase (ubiquinone-8 & 3.5 protons), EC 1.6.5.3
   NADH [cytosol] + 4.5 H+ [cytosol] + Ubiquinone-8 [cytosol] ⇌ NAD [cytosol] + 3.5 H+ [extracellular space] + Ubiquinol-8 [cytosol]
   Genes: B446_RS28400 or (B446_RS21605 and B446_RS21595 and B446_RS21775 and B446_RS21635 and B446_RS21600 and B446_RS21590 and B446_RS21810 and B446_RS21625 and B446_RS21780 and B446_RS21795 and B446_RS21785 and B446_RS21630 and B446_RS21800 and B446_RS21615 and B446_RS21655 and B446_RS21805 and B446_RS21650 and B446_RS21640 and B446_RS21815 and B446_RS21610 and B446_RS21790 and B446_RS21820 and B446_RS20835 and B446_RS21620 and B446_RS21645)

rubber biosynthesis
1. Farnesyl diphosphate:Isopentenyl diphosphate farnesyl cistransferase, EC 2.5.1.-
   Isopentenyldiphosphate + Farnesyldiphosphate → PPi + H+ + trans,trans,cis-Geranylgeranyl diphosphate  (cytosol)
   Genes: B446_RS03010

L-lysine biosynthesis V
1. rxn04660, EC 3.5.1.-
   H2O + N2-Acetyl-L-lysine ⇌ Acetate + L-Lysine  (cytosol)
   Genes: B446_RS19915

Lipids
1. acyl-CoA dehydrogenase (hexadecanoyl-CoA)
   NADH + H+ + (2E)-Hexadecenoyl-CoA → NAD + Palmitoyl-CoA  (cytosol)
   Genes: B446_RS03105

glycerol degradation V
1. Phosphoenolpyruvate:glycerone phosphotransferase, EC 2.7.1.121
   Phosphoenolpyruvate + Glycerone ⇌ Pyruvate + Glycerone-phosphate  (cytosol)
   Genes: B446_RS04840 or B446_RS04840 or B446_RS04835 or B446_RS04830

Glutathione metabolism
1. glutathione gamma-glutamylaminopeptidase, EC 2.3.2.2, 3.4.19.13
   H2O + GSH ⇌ L-Glutamate + Cys-Gly  (cytosol)
   Genes: B446_RS29535 and B446_RS29625
2. L-cysteinylglycine dipeptidase, EC 3.4.11.1, 3.4.11.2, 3.4.11.23
   H2O + Cys-Gly ⇌ Glycine + L-Cysteine  (cytosol)
   Genes: (B446_RS22280 and B446_RS11865 and B446_RS29545) or B446_RS11375 or (B446_RS01855 and B446_RS33505 and B446_RS14025 and B446_RS13965)

heterolactic fermentation
1. rxn11040, EC 1.1.1.343, 1.1.1.44
   NAD + 6-Phospho-D-gluconate ⇌ NADH + CO2 + D-Ribulose5-phosphate  (cytosol)
   Genes: B446_RS30500 and B446_RS19245 and B446_RS31840

ATP biosynthesis
1. F(1)-ATPase, EC 3.6.3.14, 7.1.2.2
   ADP [cytosol] + Phosphate [cytosol] + 4 H+ [extracellular space] ⇌ H2O [cytosol] + ATP [cytosol] + 3 H+ [cytosol]
   Genes: B446_RS25295 and B446_RS25290 and B446_RS25305 and B446_RS25285 and B446_RS25300

Carbohydrates and related molecules
1. 6-phospho-beta-glucosidase
   H2O + Salicin-6P → D-glucose-6-phosphate + Saligenin  (cytosol)
   Genes: B446_RS30545

adenosylcobalamin biosynthesis II (aerobic)
1. S-adenosyl-L-methionine:uroporphyrinogen-III C-methyltransferase, EC 2.1.1.107
   S-Adenosyl-L-methionine + UroporphyrinogenIII ⇌ S-Adenosyl-homocysteine + H+ + Precorrin 1  (cytosol)
   Genes: B446_RS21145 and B446_RS07945
2. S-adenosyl-L-methionine:precorrin-1 C-methyltransferase, EC 2.1.1.107
   S-Adenosyl-L-methionine + Precorrin 1 ⇌ S-Adenosyl-homocysteine + Precorrin 2  (cytosol)
   Genes: B446_RS21145 and B446_RS07945

D-Alanine metabolism
1. alanine racemase, EC 5.1.1.1
   L-Alanine ⇌ D-Alanine  (cytosol)
   Genes: B446_RS22365
2. D-AlanineD-Alanine ligase (ADP-forming), EC 6.3.2.4
   ATP + 2 D-Alanine → ADP + Phosphate + H+ + Ala-Ala  (cytosol)

catechol degradation to beta-ketoadipate
1. 5-oxo-2,5-dihydrofuran-2-acetate delta3-delat2-isomerase, EC 5.3.3.4
   Muconolactone ⇌ 3-oxoadipate-enol-lactone  (cytosol)
   Genes: B446_RS02605

Butanoate metabolism
1. Acetoacetate:CoA ligase (AMP-forming), EC 6.2.1.16
   ATP + CoA + Acetoacetate → PPi + AMP + H+ + Acetoacetyl-CoA  (cytosol)
   Genes: (B446_RS29215 and B446_RS07100) or (B446_RS12595 and B446_RS31140 and B446_RS30225 and B446_RS03220 and B446_RS34465 and B446_RS11125 and B446_RS08735 and B446_RS01625 and B446_RS13190 and B446_RS00900 and B446_RS34950 and B446_RS00455 and B446_RS34400 and B446_RS01505 and B446_RS04645 and B446_RS01495 and B446_RS28085 and B446_RS04095 and B446_RS13230 and B446_RS00965 and B446_RS34915 and B446_RS21500 and B446_RS33865 and B446_RS13400 and B446_RS29215 and B446_RS33855 and B446_RS33860 and B446_RS33735 and B446_RS06045 and B446_RS00420 and B446_RS17075 and B446_RS16925 and B446_RS04670 and B446_RS13305 and B446_RS01500 and B446_RS04665)

aerobic respiration I (cytochrome c)
1. dihydronicotinamide adenine dinucleotide-coenzyme Q reductase, EC 1.6.5.2, 1.6.5.3, 1.6.5.9
   NADH + H+ + Ubiquinone-8 → NAD + Ubiquinol-8  (cytosol)
   Genes: B446_RS16040 and B446_RS18215 and B446_RS34355 and B446_RS01000 and B446_RS34365 and B446_RS04105 and B446_RS29990 and B446_RS01010
2. fumarate reductase complex (i.e. FRD, involved in anaerobic respiration, repressed in aerobic respiration), EC 1.3.5.1, 1.3.99.1
   Succinate + Ubiquinone-8 ⇌ Fumarate + Ubiquinol-8  (cytosol)
   Genes: (B446_RS32045 and B446_RS22895 and B446_RS24050) or (B446_RS22905 and B446_RS22900) or (B446_RS32045 and B446_RS24050 and B446_RS32050 and B446_RS24045 and B446_RS22890 and B446_RS22895)

ophiobolin F biosynthesis
1. geranylgeranyl-diphosphate:isopentenyl-diphosphate transtransferase, EC 2.5.1.81
   Isopentenyldiphosphate + Geranylgeranyl diphosphate → PPi + H+ + pendp  (cytosol)
   Genes: B446_RS21700 or B446_RS05405

enterobacterial common antigen biosynthesis
1. UDP-N-acetyl-D-glucosamine:undecaprenyl-phosphate N-acetyl-D-glucosamine phosphotransferase, EC 2.7.8.33
   UDP-N-acetylglucosamine + Undecaprenylphosphate ⇌ UMP + Undecaprenyl diphospho N-acetyl-glucosamine  (cytosol)
   Genes: B446_RS25255

Quinone Biosynthesis
1. PPTT, EC 2.5.1.-, 2.5.1.33
   Isopentenyldiphosphate + pendp → PPi + H+ + all-trans-Hexaprenyl diphosphate  (cytosol)
   Genes: B446_RS21700 or B446_RS05405

Selenocompound metabolism
1. ATP:selenide, water phosphotransferase, EC 2.7.9.3
   H2O + ATP + Selenide ⇌ Phosphate + AMP + 2 H+ + Selenophosphate  (cytosol)
   Genes: B446_RS03750

L-methionine salvage from L-homocysteine
1. S-methylmethionine homocysteine transmethylase, EC 2.1.1.10
   Homocysteine + S-Methyl-L-methionine ⇌ 2 L-Methionine + H+  (cytosol)
   Genes: B446_RS28925

pyruvate fermentation to hexanol (engineered)
1. trans-2-hexenoyl-CoA  reductase (NAD+), EC 1.3.1.44
   NADH + H+ + (2E)-Hexenoyl-CoA → NAD + Hexanoyl-CoA  (cytosol)
   Genes: B446_RS03105

pyruvate to cytochrome bo oxidase electron transfer
1. pyruvic (cytochrome b1) dehydrogenase, EC 1.2.2.2, 1.2.5.1
   H2O + Pyruvate + Ubiquinone-8 → CO2 + Acetate + Ubiquinol-8  (cytosol)
   Genes: B446_RS02080 and B446_RS29025 and B446_RS33280

long-chain fatty acid activation
1. acyl-coenzyme A ligase, EC 6.2.1.3
   ATP + CoA + ocdca → PPi + AMP + H+ + strcoa  (cytosol)
   Genes: B446_RS12595 and B446_RS31140 and B446_RS30225 and B446_RS03220 and B446_RS34465 and B446_RS01625 and B446_RS08735 and B446_RS11125 and B446_RS13190 and B446_RS00900 and B446_RS34950 and B446_RS00455 and B446_RS01505 and B446_RS34400 and B446_RS01495 and B446_RS04645 and B446_RS28085 and B446_RS21500 and B446_RS13230 and B446_RS04095 and B446_RS34915 and B446_RS00965 and B446_RS33865 and B446_RS13400 and B446_RS29215 and B446_RS33855 and B446_RS33860 and B446_RS33735 and B446_RS06045 and B446_RS00420 and B446_RS17075 and B446_RS16925 and B446_RS04670 and B446_RS13305 and B446_RS01500 and B446_RS04665
2. acyl-coenzyme A ligase, EC 6.2.1.3
   ATP + CoA + Myristic acid → PPi + AMP + H+ + Myristoyl-CoA  (cytosol)
   Genes: B446_RS12595 and B446_RS31140 and B446_RS30225 and B446_RS03220 and B446_RS34465 and B446_RS01625 and B446_RS13190 and B446_RS11125 and B446_RS08735 and B446_RS00900 and B446_RS34950 and B446_RS00455 and B446_RS01505 and B446_RS34400 and B446_RS01495 and B446_RS04645 and B446_RS28085 and B446_RS21500 and B446_RS13230 and B446_RS00965 and B446_RS34915 and B446_RS04095 and B446_RS33865 and B446_RS13400 and B446_RS29215 and B446_RS33855 and B446_RS33860 and B446_RS33735 and B446_RS06045 and B446_RS00420 and B446_RS17075 and B446_RS04670 and B446_RS16925 and B446_RS13305 and B446_RS01500 and B446_RS04665

Valine, leucine, and isoleucine metabolism
1. 3-Hydroxy-2-methylpropanoate:NAD+ oxidoreductase, EC 1.1.1.31
   NAD + 3-Hydroxyisobutyrate ⇌ NADH + H+ + 3-Oxo-2-methylpropanoate  (cytosol)
   Genes: B446_RS30475 or (B446_RS08185 and B446_RS30800 and B446_RS29875 and B446_RS25345 and B446_RS03095 and B446_RS28360)

Central Metabolism
1. 2-oxoglutarate synthase (rev), EC 1.2.7.3
   CO2 + H+ + Succinyl-CoA + Reducedferredoxin ⇌ CoA + 2-Oxoglutarate + Oxidizedferredoxin  (cytosol)
   Genes: B446_RS21755 or B446_RS21750

Carbon fixation pathways in prokaryotes
1. Succinate:(acceptor) oxidoreductase, EC 1.3.99.1
   Fumarate + FADH2 → FAD + Succinate + H+  (cytosol)
   Genes: B446_RS22905 or B446_RS22900 or (B446_RS32045 and B446_RS24050 and B446_RS32050 and B446_RS24045 and B446_RS22890 and B446_RS22895)

superpathway of cytosolic glycolysis (plants), pyruvate dehydrogenase and TCA cycle
1. 2-Oxoglutarate dehydrogenase complex, EC 1.2.1.M9, 1.2.4.2, 1.8.1.4
   NAD + CoA + 2-Oxoglutarate ⇌ NADH + CO2 + Succinyl-CoA  (cytosol)
   Genes: B446_RS24945 or B446_RS24945

Channel-type facilitator
1. potassium transport out via proton antiport, EC 2.A.37.-.-
   H+ [extracellular space] + K+ [cytosol] ⇌ H+ [cytosol] + K+ [extracellular space]
   Genes: B446_RS27615 and B446_RS27620

Styrene degradation
1. AMID5, EC 3.5.1.4
   H2O + Acrylamide → NH3 + Acrylate  (cytosol)
   Genes: B446_RS29560 and B446_RS29575 and B446_RS19585

trehalose biosynthesis I
1. UDPglucose:D-glucose-6-phosphate 1-alpha-D-glucosyltransferase, EC 2.4.1.15
   UDP-glucose + D-glucose-6-phosphate ⇌ UDP + Trehalose 6-phosphate  (cytosol)
   Genes: B446_RS17500

Inositol Metabolism
1. rxn03931, EC 3.7.1.-
   H2O + DKDI → H+ + DKH  (cytosol)
   Genes: B446_RS14405

Nucleotide Metabolism
1. adenylate kinase (Inorganic triphosphate)
   AMP + Triphosphate ⇌ ADP + PPi  (cytosol)
   Genes: B446_RS22275

arsenic detoxification (mammals)
1. arsenite transporter via uniport
   Arsenite [cytosol] ⇌ Arsenite [extracellular space]
   Genes: B446_RS32650

superpathway of histidine, purine, and pyrimidine biosynthesis
1. (S)-dihydroorotate:quinone oxidoreductase, EC 1.3.3.1, 1.3.5.2
   S-Dihydroorotate + Ubiquinone-8 → Orotate + Ubiquinol-8  (cytosol)
   Genes: B446_RS07575

Respiration
1. Ferredoxin:NADP+ oxidoreductase, EC 1.18.1.2
   NADP + H+ + Reducedferredoxin ⇌ NADPH + Oxidizedferredoxin  (cytosol)
   Genes: B446_RS05580

sedoheptulose bisphosphate bypass
1. ATP:Sedoheptulose 7-phosphate 1-phosphotransferase, EC 2.7.1.11
   ATP + Sedoheptulose7-phosphate ⇌ ADP + H+ + Sedoheptulose 1,7-bisphosphate  (cytosol)
   Genes: B446_RS11065 and B446_RS06270 and B446_RS25530

Alternate Carbon
1. S-adenosyl-L-methionine:(E)-prop-1-ene-1,2,3-tricarboxylate 2'-O-methyltransferase, EC 2.1.1.144
   S-Adenosyl-L-methionine + trans-Aconitate ⇌ S-Adenosyl-homocysteine + (E)-3-(Methoxycarbonyl)pent-2-enedioate  (cytosol)
   Genes: B446_RS16245

superpathway of purine nucleotides de novo biosynthesis II
1. glycinamide ribonucleotide transformylase, EC 2.1.2.-
   ATP + Formate + GAR → ADP + Phosphate + H+ + N-Formyl-GAR  (cytosol)
   Genes: B446_RS19900

pentose phosphate pathway (oxidative branch) I
1. D-glucose-6-phosphate:NADP+ 1-oxidoreductase, EC 1.1.1.363, 1.1.1.49
   NADP + D-glucose-6-phosphate ⇌ NADPH + H+ + 6-phospho-D-glucono-1-5-lactone  (cytosol)
   Genes: B446_RS10010 and B446_RS30515

Fatty acid activation
1. fatty-acid--CoA ligase (octadecenoate)
   ATP + CoA + octadecenoate → PPi + AMP + Octadecenoyl-CoA  (cytosol)
   Genes: B446_RS12595 and B446_RS31140 and B446_RS30225 and B446_RS03220 and B446_RS34465 and B446_RS11125 and B446_RS08735 and B446_RS01625 and B446_RS13190 and B446_RS00900 and B446_RS34950 and B446_RS00455 and B446_RS34400 and B446_RS01505 and B446_RS04645 and B446_RS01495 and B446_RS28085 and B446_RS04095 and B446_RS13230 and B446_RS00965 and B446_RS34915 and B446_RS21500 and B446_RS33865 and B446_RS13400 and B446_RS29215 and B446_RS33855 and B446_RS33860 and B446_RS33735 and B446_RS06045 and B446_RS00420 and B446_RS17075 and B446_RS16925 and B446_RS04670 and B446_RS13305 and B446_RS01500 and B446_RS04665

Fatty acid synthesis
1. b-ketoacyl synthetase (n-C18:1)
   15 NADPH + Acetyl-CoA + 22 H+ + 8 Malonyl-CoA → 7 H2O + 15 NADP + 9 CoA + 8 CO2 + octadecenoate  (cytosol)

Lipid A-core biosynthesis (E. coli K-12)
1. heptosyltransferase I (LPS core synthesis), EC 2.4.-.-
   3 H+ + kdo2-lipid a + ADP-L-glycero-D-manno-heptose → ADP + heptosyl-kdo2-lipidA  (cytosol)
2. heptosyltransferase II (LPS core synthesis), EC 2.-.-.-
   ADP-L-glycero-D-manno-heptose + heptosyl-kdo2-lipidA → ADP + heptosyl-heptosyl-kdo2-lipidA  (cytosol)

superpathway of (Kdo)2-lipid A biosynthesis
1. D-arabinose-5-phosphate aldose-ketose-isomerase, EC 5.3.1.13
   D-Ribulose5-phosphate → D-Arabinose5-phosphate  (cytosol)

Threonine and Lysine Metabolism
1. diaminopimelate dehydrogenase
   NADPH + NH3 + 2 H+ + tetrahydrodipicolinate → NADP + meso-2,6-Diaminopimelate  (cytosol)

L-lysine biosynthesis I
1. L-Aspartate-4-semialdehyde hydro-lyase (adding pyruvate and cyclizing), EC 4.2.1.52
   Pyruvate + L-Aspartate4-semialdehyde → 2 H2O + H+ + Dihydrodipicolinate  (cytosol)